One subsystem of 241209_NGAM_coef_update_GAM (AzizBenA/iABA974_SoF1_GEM), a genome-scale metabolic model of an organism or community that the file does not name: 93 reactions and 14 genes.
The model file names no subsystems; reactions are grouped by the subsystem or pathway that their identifiers have in BiGG, VMH, KEGG or MetaCyc, so a group may be only a fragment of its pathway.

1. 2-acyl-glycerophospho-glycerol acyltransferase (n-C12:0)
   2-Acyl-sn-glycero-3-phosphoglycerol (n-C12:0) + ATP + Dodecanoate (n-C12:0) → AMP + Phosphatidylglycerol (didodecanoyl, n-C12:0) + Diphosphate  (cytosol)
   MetaNetX MNXR94771

2. 2-acyl-glycerophospho-glycerol acyltransferase (n-C14:1)
   2-Acyl-sn-glycero-3-phosphoglycerol (n-C14:1) + ATP + Tetradecenoate (n-C14:1) → AMP + Phosphatidylglycerol (ditetradec-7-enoyl, n-C14:1) + Diphosphate  (cytosol)
   MetaNetX MNXR94773

3. 2-acyl-glycerophospho-glycerol acyltransferase (n-C18:0)
   2-Acyl-sn-glycero-3-phosphoglycerol (n-C18:0) + ATP + Octadecanoate (n-C18:0) → AMP + Phosphatidylglycerol (dioctadecanoyl, n-C18:0) + Diphosphate  (cytosol)
   MetaNetX MNXR94776

4. Acyl-(acyl carrier protein):phosphate acyltransferase (C14:0)
   H+ + Myristoyl-ACP (n-C14:0ACP) + Phosphate → Acyl carrier protein + Tetradecanoyl-phosphate (n-C14:0)  (cytosol)
   Genes: AAFOLC_14945
   MetaNetX MNXR95396

5. Acylphosphatase (C14:0)
   H2O + Tetradecanoyl-phosphate (n-C14:0) → 2 H+ + Phosphate + Tetradecanoate (n-C14:0)  (cytosol)
   MetaNetX MNXR95877

6. 2-acyl-glycerophospho-glycerol acyltransferase (n-C14:0)
   2-Acyl-sn-glycero-3-phosphoglycerol (n-C14:0) + ATP + Tetradecanoate (n-C14:0) → AMP + Phosphatidylglycerol (ditetradecanoyl, n-C14:0) + Diphosphate  (cytosol)
   MetaNetX MNXR94772

7. Acyl-(acyl carrier protein):phosphate acyltransferase (C16:0)
   H+ + Palmitoyl-ACP (n-C16:0ACP) + Phosphate → Acyl carrier protein + Hexadecanoyl-phosphate (n-C16:0)  (cytosol)
   Genes: AAFOLC_14945
   MetaNetX MNXR95398

8. Acyl-phosphate:glycerol-3-phosphate acyltransferase (C16:0)
   Glycerol 3-phosphate + Hexadecanoyl-phosphate (n-C16:0) → 1-hexadecanoyl-sn-glycerol 3-phosphate + H+ + Phosphate  (cytosol)
   Genes: AAFOLC_13060
   MetaNetX MNXR95872

9. 1-hexadecanoyl-sn-glycerol 3-phosphate O-acyltransferase (n-C16:0), EC 2.3.1.51
   1-hexadecanoyl-sn-glycerol 3-phosphate + Palmitoyl-ACP (n-C16:0ACP) → Acyl carrier protein + 1,2-dihexadecanoyl-sn-glycerol 3-phosphate  (cytosol)
   Genes: AAFOLC_03885
   MetaNetX MNXR95561

10. CDP-diacylglycerol synthetase (n-C16:0), EC 2.7.7.41
   CTP + H+ + 1,2-dihexadecanoyl-sn-glycerol 3-phosphate → CDP-1,2-dihexadecanoylglycerol + Diphosphate  (cytosol)
   MetaNetX MNXR97157

11. Phosphatidylglycerol synthase (n-C16:0), EC 2.7.8.5
   CDP-1,2-dihexadecanoylglycerol + Glycerol 3-phosphate → CMP + H+ + Phosphatidylglycerophosphate (dihexadecanoyl, n-C16:0)  (cytosol)
   Genes: AAFOLC_09250 or AAFOLC_21865
   MetaNetX MNXR102592

12. Phosphatidylglycerol phosphate phosphatase (n-C16:0), EC 3.1.3.27
   H2O + Phosphatidylglycerophosphate (dihexadecanoyl, n-C16:0) → Phosphatidylglycerol (dihexadecanoyl, n-C16:0) + Phosphate  (cytosol)
   MetaNetX MNXR102563

13. Phosphatidylserine syntase (n-C16:0), EC 2.7.8.8
   CDP-1,2-dihexadecanoylglycerol + L-Serine → CMP + H+ + Phosphatidylserine (dihexadecanoyl, n-C16:0)  (cytosol)
   Genes: AAFOLC_17470
   MetaNetX MNXR103269

14. Phosphatidylserine decarboxylase (n-C16:0), EC 4.1.1.65
   H+ + Phosphatidylserine (dihexadecanoyl, n-C16:0) → CO2 + Phosphatidylethanolamine (dihexadecanoyl, n-C16:0)  (cytosol)
   Genes: AAFOLC_17475
   MetaNetX MNXR103232

15. Acyl-(acyl carrier protein):phosphate acyltransferase (C18:1)
   H+ + Cis-octadec-11-enoyl-[acyl-carrier protein] (n-C18:1) + Phosphate → Acyl carrier protein + Octadecanoyl-phosphate (n-C18:1)  (cytosol)
   Genes: AAFOLC_14945
   MetaNetX MNXR95401

16. Acyl-phosphate:glycerol-3-phosphate acyltransferase (C18:1)
   Glycerol 3-phosphate + Octadecanoyl-phosphate (n-C18:1) → 1-octadec-11-enoyl-sn-glycerol 3-phosphate + H+ + Phosphate  (cytosol)
   Genes: AAFOLC_13060
   MetaNetX MNXR95875

17. 1-octadec-7-enoyl-sn-glycerol 3-phosphate O-acyltransferase (n-C18:1), EC 2.3.1.51
   1-octadec-11-enoyl-sn-glycerol 3-phosphate + Cis-octadec-11-enoyl-[acyl-carrier protein] (n-C18:1) → Acyl carrier protein + 1,2-dioctadec-11-enoyl-sn-glycerol 3-phosphate  (cytosol)
   Genes: AAFOLC_03885
   MetaNetX MNXR95567

18. CDP-diacylglycerol synthetase (n-C18:1), EC 2.7.7.41
   CTP + H+ + 1,2-dioctadec-11-enoyl-sn-glycerol 3-phosphate → CDP-1,2-dioctadec-11-enoylglycerol + Diphosphate  (cytosol)
   MetaNetX MNXR97161

19. Phosphatidylglycerol synthase (n-C18:1), EC 2.7.8.5
   CDP-1,2-dioctadec-11-enoylglycerol + Glycerol 3-phosphate → CMP + H+ + Phosphatidylglycerophosphate (dioctadec-11-enoyl, n-C18:1)  (cytosol)
   Genes: AAFOLC_09250
   MetaNetX MNXR102596

20. Phosphatidylglycerol phosphate phosphatase (n-C18:1), EC 3.1.3.27
   H2O + Phosphatidylglycerophosphate (dioctadec-11-enoyl, n-C18:1) → Phosphatidylglycerol (dioctadec-11-enoyl, n-C18:1) + Phosphate  (cytosol)
   MetaNetX MNXR102567

21. Phosphatidylserine syntase (n-C18:1), EC 2.7.8.8
   CDP-1,2-dioctadec-11-enoylglycerol + L-Serine → CMP + H+ + Phosphatidylserine (dioctadec-11-enoyl, n-C18:1)  (cytosol)
   MetaNetX MNXR103272

22. Phosphatidylserine decarboxylase (n-C18:1), EC 4.1.1.65
   H+ + Phosphatidylserine (dioctadec-11-enoyl, n-C18:1) → CO2 + Phosphatidylethanolamine (dioctadec-11-enoyl, n-C18:1)  (cytosol)
   Genes: AAFOLC_17475
   MetaNetX MNXR103235

23. Aldose reductase (acetol)
   Acetol cytosol + H+ + NADH → (R)-Propane-1,2-diol + NAD+  (cytosol)
   Genes: AAFOLC_02815
   MetaNetX MNXR95790

24. Diacylglycerol kinase (n-C12:0)
   1,2-Diacyl-sn-glycerol (didodecanoyl, n-C12:0) + ATP → ADP + H+ + 1,2-didodecanoyl-sn-glycerol 3-phosphate  (cytosol)
   MetaNetX MNXR97091

25. CDP-diacylglycerol synthetase (n-C12:0), EC 2.7.7.41
   CTP + H+ + 1,2-didodecanoyl-sn-glycerol 3-phosphate → CDP-1,2-didodecanoylglycerol + Diphosphate  (cytosol)
   MetaNetX MNXR97154

26. Phosphatidylglycerol synthase (n-C12:0), EC 2.7.8.5
   CDP-1,2-didodecanoylglycerol + Glycerol 3-phosphate → CMP + H+ + Phosphatidylglycerophosphate (didodecanoyl, n-C12:0)  (cytosol)
   Genes: AAFOLC_09250
   MetaNetX MNXR102589

27. Diacylglycerol kinase (n-C14:0)
   1,2-Diacyl-sn-glycerol (ditetradecanoyl, n-C14:0) + ATP → ADP + H+ + 1,2-ditetradecanoyl-sn-glycerol 3-phosphate  (cytosol)
   MetaNetX MNXR97092

28. CDP-diacylglycerol synthetase (n-C14:0), EC 2.7.7.41
   CTP + H+ + 1,2-ditetradecanoyl-sn-glycerol 3-phosphate → CDP-1,2-ditetradecanoylglycerol + Diphosphate  (cytosol)
   MetaNetX MNXR97155

29. Phosphatidylglycerol synthase (n-C14:0)
   CDP-1,2-ditetradecanoylglycerol + Glycerol 3-phosphate → CMP + H+ + Phosphatidylglycerophosphate (ditetradecanoyl, n-C14:0)  (cytosol)
   Genes: AAFOLC_09250
   MetaNetX MNXR102590

30. Diacylglycerol kinase (n-C14:1)
   1,2-Diacyl-sn-glycerol (ditetradec-7-enoyl, n-C14:1) + ATP → ADP + H+ + 1,2-ditetradec-7-enoyl-sn-glycerol 3-phosphate  (cytosol)
   MetaNetX MNXR97093

31. CDP-diacylglycerol synthetase (n-C14:1), EC 2.7.7.41
   CTP + H+ + 1,2-ditetradec-7-enoyl-sn-glycerol 3-phosphate → CDP-1,2-ditetradec-7-enoylglycerol + Diphosphate  (cytosol)
   MetaNetX MNXR97156

32. Phosphatidylglycerol synthase (n-C14:1)
   CDP-1,2-ditetradec-7-enoylglycerol + Glycerol 3-phosphate → CMP + H+ + Phosphatidylglycerophosphate (ditetradec-7-enoyl, n-C14:1)  (cytosol)
   Genes: AAFOLC_09250
   MetaNetX MNXR102591

33. Diacylglycerol kinase (n-C16:0), EC 2.7.1.107
   1,2-Diacyl-sn-glycerol (dihexadecanoyl, n-C16:0) + ATP → ADP + H+ + 1,2-dihexadecanoyl-sn-glycerol 3-phosphate  (cytosol)
   Genes: AAFOLC_00425
   MetaNetX MNXR97094

34. Diacylglycerol kinase (n-C16:1)
   1,2-Diacyl-sn-glycerol (dihexadec-9-enoyl, n-C16:1) + ATP → ADP + H+ + 1,2-dihexadec-9-enoyl-sn-glycerol 3-phosphate  (cytosol)
   MetaNetX MNXR97097

35. CDP-diacylglycerol synthetase (n-C16:1), EC 2.7.7.41
   CTP + H+ + 1,2-dihexadec-9-enoyl-sn-glycerol 3-phosphate → CDP-1,2-dihexadec-9-enoylglycerol + Diphosphate  (cytosol)
   MetaNetX MNXR97159

36. Phosphatidylglycerol synthase (n-C16:1), EC 2.7.8.5
   CDP-1,2-dihexadec-9-enoylglycerol + Glycerol 3-phosphate → CMP + H+ + Phosphatidylglycerophosphate (dihexadec-9-enoyl, n-C16:1)  (cytosol)
   Genes: AAFOLC_09250
   MetaNetX MNXR102594

37. Diacylglycerol kinase (n-C18:0)
   1,2-Diacyl-sn-glycerol (dioctadecanoyl, n-C18:0) + ATP → ADP + H+ + 1,2-dioctadecanoyl-sn-glycerol 3-phosphate  (cytosol)
   MetaNetX MNXR97098

38. CDP-diacylglycerol synthetase (n-C18:0), EC 2.7.7.41
   CTP + H+ + 1,2-dioctadecanoyl-sn-glycerol 3-phosphate → CDP-1,2-dioctadecanoylglycerol + Diphosphate  (cytosol)
   MetaNetX MNXR97160

39. Phosphatidylglycerol synthase (n-C18:0), EC 2.7.8.5
   CDP-1,2-dioctadecanoylglycerol + Glycerol 3-phosphate → CMP + H+ + Phosphatidylglycerophosphate (dioctadecanoyl, n-C18:0)  (cytosol)
   Genes: AAFOLC_09250
   MetaNetX MNXR102595

40. Diacylglycerol kinase (n-C18:1)
   1,2-Diacyl-sn-glycerol (dioctadec-11-enoyl, n-C18:1) + ATP → ADP + H+ + 1,2-dioctadec-11-enoyl-sn-glycerol 3-phosphate  (cytosol)
   MetaNetX MNXR97100

41. Lysophospholipase L2 (2-acylglycerophosphoethanolamine, n-C16:0), EC 3.1.1.5
   2-Acyl-sn-glycero-3-phosphoethanolamine (n-C16:0) + H2O → Sn-Glycero-3-phosphoethanolamine + H+ + Hexadecanoate (n-C16:0)  (cytosol)
   Genes: AAFOLC_05535
   MetaNetX MNXR101186

42. Glycerophosphodiester phosphodiesterase (Glycerophosphoethanolamine), EC 3.1.4.2, 3.1.4.46
   Sn-Glycero-3-phosphoethanolamine + H2O → Ethanolamine + Glycerol 3-phosphate + H+  (cytosol)
   Rhea 29319, 29320; KEGG R01470; MetaNetX MNXR100411

43. Glycerol 3 phosphate dehydrogenase  NAD, EC 1.1.1.8, 1.1.1.94
   Dihydroxyacetone phosphate + H+ + NADH ⇌ Glycerol 3-phosphate + NAD+  (cytosol)
   Genes: AAFOLC_07550
   Rhea 11092, 11093; KEGG R00842; MetaNetX MNXR99876

44. Glycerol 3 phosphate dehydrogenase  menaquinone 7
   Glycerol 3-phosphate + Menaquinone 7 → Dihydroxyacetone phosphate + Menaquinol 7  (cytosol)
   Genes: AAFOLC_08110
   MetaNetX MNXR99879

45. Lysophospholipase L2 (2-acylglycerophosphoethanolamine, n-C16:1)
   2-Acyl-sn-glycero-3-phosphoethanolamine (n-C16:1) + H2O → Sn-Glycero-3-phosphoethanolamine + H+ + Hexadecenoate (n-C16:1)  (cytosol)
   Genes: AAFOLC_05535
   MetaNetX MNXR101187

46. Lysophospholipase L2 (2-acylglycerophosphoethanolamine, n-C18:1)
   2-Acyl-sn-glycero-3-phosphoethanolamine (n-C18:1) + H2O → Sn-Glycero-3-phosphoethanolamine + H+ + Octadecenoate (n-C18:1)  (cytosol)
   Genes: AAFOLC_05535
   MetaNetX MNXR101189

47. Lysophospholipase L2 (2-acylglycerophosphoglycerol, n-C16:0)
   2-Acyl-sn-glycero-3-phosphoglycerol (n-C16:0) + H2O → Glycerophosphoglycerol + H+ + Hexadecanoate (n-C16:0)  (cytosol)
   Genes: AAFOLC_05535
   MetaNetX MNXR101193

48. Glycerophosphodiester phosphodiesterase (Glycerophosphoglycerol), EC 3.1.4.46
   Glycerophosphoglycerol + H2O → Glycerol 3-phosphate + Glycerol + H+  (cytosol)
   MetaNetX MNXR100413

49. Lysophospholipase L2 (2-acylglycerophosphoglycerol, n-C16:1)
   2-Acyl-sn-glycero-3-phosphoglycerol (n-C16:1) + H2O → Glycerophosphoglycerol + H+ + Hexadecenoate (n-C16:1)  (cytosol)
   Genes: AAFOLC_05535
   MetaNetX MNXR101194

50. Lysophospholipase L2 (2-acylglycerophosphoglycerol, n-C18:1)
   2-Acyl-sn-glycero-3-phosphoglycerol (n-C18:1) + H2O → Glycerophosphoglycerol + H+ + Octadecenoate (n-C18:1)  (cytosol)
   Genes: AAFOLC_05535
   MetaNetX MNXR101196

51. Phosphatidylglycerol phosphate phosphatase (periplasm, n-C14:0), EC 3.1.3.27
   H2O + Phosphatidylglycerophosphate (didodecanoyl, n-C12:0) → Phosphatidylglycerol (didodecanoyl, n-C12:0) + Phosphate  (periplasm)
   MetaNetX MNXR102560

52. Cardiolipin synthase (periplasmic, n-C12:0)
   2 Phosphatidylglycerol (didodecanoyl, n-C12:0) ⇌ Cardiolipin (tetradodecanoyl, n-C12:0) + Glycerol  (periplasm)
   Genes: AAFOLC_11205
   MetaNetX MNXR96781

53. Cardiolipin hydrolase (periplasm, n-C12:0)
   Cardiolipin (tetradodecanoyl, n-C12:0) + H2O → H+ + 1,2-didodecanoyl-sn-glycerol 3-phosphate + Phosphatidylglycerol (didodecanoyl, n-C12:0)  (periplasm)
   MetaNetX MNXR96774

54. Phosphatidate phosphatase (periplasmic, n-C12:0)
   H2O + 1,2-didodecanoyl-sn-glycerol 3-phosphate → 1,2-Diacyl-sn-glycerol (didodecanoyl, n-C12:0) + Phosphate  (periplasm)
   MetaNetX MNXR102347

55. Phospholipase A1 (phosphatidylglycerol, n-C12:0) (periplasm)
   H2O + Phosphatidylglycerol (didodecanoyl, n-C12:0) → 2-Acyl-sn-glycero-3-phosphoglycerol (n-C12:0) + Dodecanoate (n-C12:0) + H+  (periplasm)
   MetaNetX MNXR102981

56. Cardiolipin synthase (periplasmic, n-C14:0)
   2 Phosphatidylglycerol (ditetradecanoyl, n-C14:0) ⇌ Cardiolipin (tetratetradecanoyl, n-C14:0) + Glycerol  (periplasm)
   Genes: AAFOLC_11205
   MetaNetX MNXR96782

57. Cardiolipin hydrolase (periplasm, n-C14:0)
   Cardiolipin (tetratetradecanoyl, n-C14:0) + H2O → H+ + 1,2-ditetradecanoyl-sn-glycerol 3-phosphate + Phosphatidylglycerol (ditetradecanoyl, n-C14:0)  (periplasm)
   MetaNetX MNXR96775

58. Phosphatidate phosphatase (periplasmic, n-C14:0)
   H2O + 1,2-ditetradecanoyl-sn-glycerol 3-phosphate → 1,2-Diacyl-sn-glycerol (ditetradecanoyl, n-C14:0) + Phosphate  (periplasm)
   MetaNetX MNXR102348

59. Phospholipase A1 (phosphatidylglycerol, n-C14:0) (periplasm)
   H2O + Phosphatidylglycerol (ditetradecanoyl, n-C14:0) → 2-Acyl-sn-glycero-3-phosphoglycerol (n-C14:0) + H+ + Tetradecanoate (n-C14:0)  (periplasm)
   MetaNetX MNXR102982

60. Cardiolipin synthase (periplasmic, n-C14:1)
   2 Phosphatidylglycerol (ditetradec-7-enoyl, n-C14:1) ⇌ Cardiolipin (tetratetradec-7-enoyl, n-C14:1) + Glycerol  (periplasm)
   Genes: AAFOLC_11205
   MetaNetX MNXR96783

61. Cardiolipin hydrolase (periplasm, n-C14:1)
   Cardiolipin (tetratetradec-7-enoyl, n-C14:1) + H2O → H+ + 1,2-ditetradec-7-enoyl-sn-glycerol 3-phosphate + Phosphatidylglycerol (ditetradec-7-enoyl, n-C14:1)  (periplasm)
   MetaNetX MNXR96776

62. Phosphatidate phosphatase (periplasmic, n-C14:1)
   H2O + 1,2-ditetradec-7-enoyl-sn-glycerol 3-phosphate → 1,2-Diacyl-sn-glycerol (ditetradec-7-enoyl, n-C14:1) + Phosphate  (periplasm)
   MetaNetX MNXR102349

63. Phospholipase A1 (phosphatidylglycerol, n-C14:1) (periplasm)
   H2O + Phosphatidylglycerol (ditetradec-7-enoyl, n-C14:1) → 2-Acyl-sn-glycero-3-phosphoglycerol (n-C14:1) + H+ + Tetradecenoate (n-C14:1)  (periplasm)
   MetaNetX MNXR102983

64. Cardiolipin synthase (periplasmic, n-C16:0)
   2 Phosphatidylglycerol (dihexadecanoyl, n-C16:0) ⇌ Cardiolipin (tetrahexadecanoyl, n-C16:0) + Glycerol  (periplasm)
   Genes: AAFOLC_11205
   MetaNetX MNXR96784

65. Cardiolipin hydrolase (periplasm, n-C16:0)
   Cardiolipin (tetrahexadecanoyl, n-C16:0) + H2O → H+ + 1,2-dihexadecanoyl-sn-glycerol 3-phosphate + Phosphatidylglycerol (dihexadecanoyl, n-C16:0)  (periplasm)
   MetaNetX MNXR96777

66. Phosphatidate phosphatase (periplasmic, n-C16:0), EC 3.1.3.4
   H2O + 1,2-dihexadecanoyl-sn-glycerol 3-phosphate → 1,2-Diacyl-sn-glycerol (dihexadecanoyl, n-C16:0) + Phosphate  (periplasm)
   MetaNetX MNXR102350

67. Phospholipase A1 (phosphatidylglycerol, n-C16:0) (periplasm)
   H2O + Phosphatidylglycerol (dihexadecanoyl, n-C16:0) → 2-Acyl-sn-glycero-3-phosphoglycerol (n-C16:0) + H+ + Hexadecanoate (n-C16:0)  (periplasm)
   MetaNetX MNXR102984

68. Cardiolipin synthase (periplasmic, n-C16:1)
   2 Phosphatidylglycerol (dihexadec-9-enoyl, n-C16:1) ⇌ Cardiolipin (tetrahexadec-9-enoyl, n-C16:1) + Glycerol  (periplasm)
   Genes: AAFOLC_11205
   MetaNetX MNXR96786

69. Cardiolipin hydrolase (periplasm, n-C16:1)
   Cardiolipin (tetrahexadec-9-enoyl, n-C16:1) + H2O → H+ + 1,2-dihexadec-9-enoyl-sn-glycerol 3-phosphate + Phosphatidylglycerol (dihexadec-9-enoyl, n-C16:1)  (periplasm)
   MetaNetX MNXR96778

70. Phosphatidate phosphatase (periplasmic, n-C16:1)
   H2O + 1,2-dihexadec-9-enoyl-sn-glycerol 3-phosphate → 1,2-Diacyl-sn-glycerol (dihexadec-9-enoyl, n-C16:1) + Phosphate  (periplasm)
   MetaNetX MNXR102353

71. Phospholipase A1 (phosphatidylglycerol, n-C16:1) (periplasm)
   H2O + Phosphatidylglycerol (dihexadec-9-enoyl, n-C16:1) → 2-Acyl-sn-glycero-3-phosphoglycerol (n-C16:1) + H+ + Hexadecenoate (n-C16:1)  (periplasm)
   MetaNetX MNXR102985

72. Cardiolipin synthase (periplasmic, n-C18:0)
   2 Phosphatidylglycerol (dioctadecanoyl, n-C18:0) ⇌ Cardiolipin (tetraoctadecanoyl, n-C18:0) + Glycerol  (periplasm)
   Genes: AAFOLC_11205
   MetaNetX MNXR96787

73. Cardiolipin hydrolase (periplasm, n-C18:0)
   Cardiolipin (tetraoctadecanoyl, n-C18:0) + H2O → H+ + 1,2-dioctadecanoyl-sn-glycerol 3-phosphate + Phosphatidylglycerol (dioctadecanoyl, n-C18:0)  (periplasm)
   MetaNetX MNXR96779

74. Phosphatidate phosphatase (periplasmic, n-C18:0)
   H2O + 1,2-dioctadecanoyl-sn-glycerol 3-phosphate → 1,2-Diacyl-sn-glycerol (dioctadecanoyl, n-C18:0) + Phosphate  (periplasm)
   MetaNetX MNXR102354

75. Phospholipase A1 (phosphatidylglycerol, n-C18:0) (periplasm)
   H2O + Phosphatidylglycerol (dioctadecanoyl, n-C18:0) → 2-Acyl-sn-glycero-3-phosphoglycerol (n-C18:0) + H+ + Octadecanoate (n-C18:0)  (periplasm)
   MetaNetX MNXR102986

76. Cardiolipin synthase (periplasmic, n-C18:1)
   2 Phosphatidylglycerol (dioctadec-11-enoyl, n-C18:1) ⇌ Cardiolipin (tetraoctadec-11-enoyl, n-C18:1) + Glycerol  (periplasm)
   Genes: AAFOLC_11205
   MetaNetX MNXR96788

77. Cardiolipin hydrolase (periplasm, n-C18:1)
   Cardiolipin (tetraoctadec-11-enoyl, n-C18:1) + H2O → H+ + 1,2-dioctadec-11-enoyl-sn-glycerol 3-phosphate + Phosphatidylglycerol (dioctadec-11-enoyl, n-C18:1)  (periplasm)
   MetaNetX MNXR96780

78. Phosphatidate phosphatase (periplasmic, n-C18:1)
   H2O + 1,2-dioctadec-11-enoyl-sn-glycerol 3-phosphate → 1,2-Diacyl-sn-glycerol (dioctadec-11-enoyl, n-C18:1) + Phosphate  (periplasm)
   MetaNetX MNXR102356

79. Phospholipase A2 (phosphatidate, n-C18:1) (periplasm)
   H2O + 1,2-dioctadec-11-enoyl-sn-glycerol 3-phosphate → 1-octadec-11-enoyl-sn-glycerol 3-phosphate + H+ + Octadecenoate (n-C18:1)  (periplasm)
   MetaNetX MNXR102995

80. Lysophospholipase L1 (2-acylglycerophosphotidate, n-C18:1) (periplasm)
   1-octadec-11-enoyl-sn-glycerol 3-phosphate + H2O → Glycerol 3-phosphate + H+ + Octadecenoate (n-C18:1)  (periplasm)
   MetaNetX MNXR101147

81. Phospholipase A1 (phosphatidylglycerol, n-C18:1) (periplasm)
   H2O + Phosphatidylglycerol (dioctadec-11-enoyl, n-C18:1) → 2-Acyl-sn-glycero-3-phosphoglycerol (n-C18:1) + H+ + Octadecenoate (n-C18:1)  (periplasm)
   MetaNetX MNXR102987

82. Phospholipase A2 (phosphatidylglycerol, n-C18:1) (periplasm)
   H2O + Phosphatidylglycerol (dioctadec-11-enoyl, n-C18:1) → 1-Acyl-sn-glycero-3-phosphoglycerol (n-C18:1) + H+ + Octadecenoate (n-C18:1)  (periplasm)
   MetaNetX MNXR103009

83. Lysophospholipase L1  2 acylglycerophosphoglycerol  n C181   periplasm
   1-Acyl-sn-glycero-3-phosphoglycerol (n-C18:1) + H2O → Glycerophosphoglycerol + H+ + Vaccenic acid  (periplasm)
   Genes: AAFOLC_02805

84. Phosphatidylglycerol phosphate phosphatase (periplasm, n-C14:0)
   H2O + Phosphatidylglycerophosphate (ditetradecanoyl, n-C14:0) → Phosphatidylglycerol (ditetradecanoyl, n-C14:0) + Phosphate  (periplasm)
   MetaNetX MNXR102561

85. Phosphatidylglycerol phosphate phosphatase (periplasm, n-C14:1)
   H2O + Phosphatidylglycerophosphate (ditetradec-7-enoyl, n-C14:1) → Phosphatidylglycerol (ditetradec-7-enoyl, n-C14:1) + Phosphate  (periplasm)
   MetaNetX MNXR102562

86. Phosphatidylglycerol phosphate phosphatase (periplasm, n-C16:0), EC 3.1.3.27
   H2O + Phosphatidylglycerophosphate (dihexadecanoyl, n-C16:0) → Phosphatidylglycerol (dihexadecanoyl, n-C16:0) + Phosphate  (periplasm)
   MetaNetX MNXR102563

87. Phosphatidylglycerol phosphate phosphatase (periplasm, n-C16:1), EC 3.1.3.27
   H2O + Phosphatidylglycerophosphate (dihexadec-9-enoyl, n-C16:1) → Phosphatidylglycerol (dihexadec-9-enoyl, n-C16:1) + Phosphate  (periplasm)
   MetaNetX MNXR102565

88. Phosphatidylglycerol phosphate phosphatase (periplasm, n-C18:0), EC 3.1.3.27
   H2O + Phosphatidylglycerophosphate (dioctadecanoyl, n-C18:0) → Phosphatidylglycerol (dioctadecanoyl, n-C18:0) + Phosphate  (periplasm)
   MetaNetX MNXR102566

89. Phosphatidylglycerol phosphate phosphatase (periplasm, n-C18:1), EC 3.1.3.27
   H2O + Phosphatidylglycerophosphate (dioctadec-11-enoyl, n-C18:1) → Phosphatidylglycerol (dioctadec-11-enoyl, n-C18:1) + Phosphate  (periplasm)
   MetaNetX MNXR102567

90. Phospholipase A1 (phosphatidylethanolamine, n-C16:1) (periplasm)
   H2O + Phosphatidylethanolamine (dihexadec-9enoyl, n-C16:1) → 2-Acyl-sn-glycero-3-phosphoethanolamine (n-C16:1) + H+ + Hexadecenoate (n-C16:1)  (periplasm)
   MetaNetX MNXR102978

91. Phospholipase A1 (phosphatidylethanolamine, n-C18:1) (periplasm)
   H2O + Phosphatidylethanolamine (dioctadec-11-enoyl, n-C18:1) → 2-Acyl-sn-glycero-3-phosphoethanolamine (n-C18:1) + H+ + Octadecenoate (n-C18:1)  (periplasm)
   MetaNetX MNXR102980

92. Phospholipase A2 (phosphatidylethanolamine, n-C18:1) (periplasm)
   H2O + Phosphatidylethanolamine (dioctadec-11-enoyl, n-C18:1) → 1-Acyl-sn-glycero-3-phosphoethanolamine (n-C18:1) + H+ + Octadecenoate (n-C18:1)  (periplasm)
   MetaNetX MNXR103002

93. Lysophospholipase L1  2 acylglycerophosphoethanolamine  n C181   periplasm
   1-Acyl-sn-glycero-3-phosphoethanolamine (n-C18:1) + H2O → Sn-Glycero-3-phosphoethanolamine + H+ + Vaccenic acid  (periplasm)
   Genes: AAFOLC_02805

Genes: AAFOLC_14945, AAFOLC_03885, AAFOLC_02815, AAFOLC_13060, AAFOLC_11205, AAFOLC_00425, AAFOLC_07550, AAFOLC_08110, AAFOLC_02805, AAFOLC_05535, AAFOLC_09250, AAFOLC_21865, AAFOLC_17475, AAFOLC_17470

Subsystem: Glycerophospholipid metabolism